D-Glutamine and D-glutamate metabolism in Lactobacillus acetotolerans
Subsystem of Lactobacillus acetotolerans strain UBA5231 (Tjmoutinho/Lactobacillus), a genome-scale metabolic model of Lactobacillus acetotolerans. It holds 3 reactions and 2 genes.
The model file names no subsystems; reactions are grouped by the subsystem or pathway that their identifiers have in BiGG, VMH, KEGG or MetaCyc, so a group may be only a fragment of its pathway.

- L-Glutamate ⇌ D-Glutamate in the cytosol. glutamate racemase (EC 5.1.1.3), encoded by 1600_._21_._peg_._32.
- ATP + D-Glutamate + UDP-N-acetylmuramoyl-L-alanine → ADP + Phosphate + H+ + UDP-N-acetylmuramoyl-L-alanyl-D-glutamate in the cytosol. UDP-N-acetylmuramoyl-L-alanine:D-glutamate ligase(ADP-forming) (EC 6.3.2.9), encoded by 1600_._21_._peg_._899.
- ATP + L-Alanine + UDP-MurNAc → ADP + Phosphate + H+ + UDP-N-acetylmuramoyl-L-alanine in the cytosol. UDP-N-acetylmuramate:L-alanine ligase (ADP-forming) (EC 6.3.2.8), no gene assigned.

Genes: 1600_._21_._peg_._899, 1600_._21_._peg_._32